Geraniol degradation in Escherichia coli (strain K12 / W3110 / ATCC 27325 / DSM 5911)
Subsystem of Path2Models BMID000000140427, a genome-scale metabolic model of Escherichia coli (strain K12 / W3110 / ATCC 27325 / DSM 5911). It holds 4 reactions and 5 genes.
The model assigns no subsystems; reactions are grouped by the KEGG pathway of their KEGG reaction, so a group may be only a fragment of its pathway. Arrows are two-way because the pipeline did not curate directions.

- CoA + 5-methyl-3-oxo-4-hexenoyl-CoA <=> acetyl-CoA(4-) + 3-methylbut-2-enoyl-CoA in the intracellular. 3-methylcrotonyl-CoA:acetyl-CoA C-acyltransferase (EC 2.3.1.16), encoded by Y75_p2308 or Y75_p3335.
- CoA + 7-methyl-3-oxooct-6-enoyl-CoA OK <=> acetyl-CoA(4-) + 5-methylhex-4-enoyl-CoA in the intracellular. 7-methyl-3-oxo-6-octenoyl-CoA:acetyl-CoA C-acyltransferase (EC 2.3.1.-, 2.3.1.16), encoded by Y75_p2308 or Y75_p3335.
- H(+) + NADH(2-) + 5-methyl-3-oxo-4-hexenoyl-CoA <=> 3-hydroxy-5-methylhex-4-enoyl-CoA + NAD(+) in the intracellular. 3-hydroxy-5-methylhex-4-enoyl-CoA:NAD+ oxidoreductase (EC 1.1.1.35), encoded by Y75_p2307 or Y75_p3334.
- H2O + (2E)-5-methylhexa-2,4-dienoyl-CoA <=> 3-hydroxy-5-methylhex-4-enoyl-CoA in the intracellular. 3-hydroxy-5-methylhex-4-enoyl-CoA hydro-lyase (EC 4.2.1.-, 4.2.1.17), encoded by Y75_p1370 or Y75_p2307 or Y75_p3334.

Genes: Y75_p2308, Y75_p3335, Y75_p2307, Y75_p3334, Y75_p1370